Pantothenate and CoA biosynthesis in Gardnerella vaginalis
Subsystem of 2702.348 (emmamglass/Gardnerella_Pangenome), a genome-scale metabolic model of Gardnerella vaginalis. It holds 9 reactions and 7 genes.
The model file names no subsystems; reactions are grouped by the subsystem or pathway that their identifiers have in BiGG, VMH, KEGG or MetaCyc, so a group may be only a fragment of its pathway.
Gene identifiers with a prefix, such as lrr:N134_08915, appear to be sequence matches in KEGG and can belong to other species.

reaction | equation | compartment | EC | gene rule | PMID
rxn02128_c: ATP:pantothenate 4'-phosphotransferase | Pantetheine + ATP <-> Phosphopantetheine + ADP + H+ | cytosol | 2.7.1.33, 2.7.1.34 | lrr:N134_08915 | -
rxn32643_c: Pantetheine-Phosphate Adenylyltransferase | ATP + Phosphopantetheine -> PPi + Dephospho-CoA | cytosol | 2.7.7.3 | lre:Lreu_0641 | -
rxn33067_c: Dephospho-Coa Kinase | Dephospho-CoA + ATP -> ADP + CoA + H+ | cytosol | 2.7.1.24 | lrt:LRI_0724 | -
rxn12510_c: ATP:pantothenate 4'-phosphotransferase | PAN + ATP <-> 4-phosphopantothenate + ADP + H+ | cytosol | 2.7.1.33 | lrr:N134_08915 | -
rxn09177_c: (R)-4'-Phosphopantothenate:L-Cysteine Ligase | 4-phosphopantothenate + CTP + L-Cysteine -> PPi + CMP + 2 H+ + (R)-4'-Phosphopantothenoyl-L-cysteine | cytosol | 6.3.2.5 | lrt:LRI_0798 | -
rxn03047_c: ATP:pantothenate 4'-phosphotransferase | N-Pantothenoylcysteine + ATP <-> (R)-4'-Phosphopantothenoyl-L-cysteine + ADP + H+ | cytosol | 2.7.1.33 | lrr:N134_08915 | -
rxn02341_c: N-[(R)-4'-Phosphopantothenoyl]-L-cysteine carboxy-lyase | (R)-4'-Phosphopantothenoyl-L-cysteine + H+ -> CO2 + Phosphopantetheine | cytosol | 4.1.1.36 | lrt:LRI_0798 | -
rxn37906_c: (R)-Pantoate:NADP+ 2-oxidoreductase | Pantoate + NADP <-> 2-Dehydropantoate + NADPH + H+ | cytosol | 1.1.1.169 | sdz:Asd1617_00381 or lru:HMPREF0538_21452 | -
rxn06023_c: CoA:apo-[acyl-carrier-protein] pantetheinephosphotransferase | apo-ACP + CoA <-> Adenosine 3-5-bisphosphate + ACP | cytosol | 2.7.8.-, 2.7.8.7 | lor:AYI71_02780 | -